# Biotin metabolism - Anabaena sp. 90
KEGG pathway anb00780
Organism: Anabaena sp. 90 (Prokaryotes > Bacteria > Cyanobacteriota > Anabaena)
The steps and any description are KEGG's general ones. This genome's genes are matched to them by orthology.
Only part of this genome's gene assignments is listed here.
Class: Metabolism > Metabolism of cofactors and vitamins

Biotin (vitamin H or vitamin B7) is the essential cofactor of biotin-dependent carboxylases, such as pyruvate carboxylase and acetyl-CoA carboxylase. Mammals cannot synthesize biotin, while in bacteria, fungi, and plants it is synthesized from pimelate thioester through different pathways. In E. coli and many organisms, pimelate thioester is derived from malonyl-ACP. The pathway starts with the methylation to malonyl-ACP methyl ester, followed by the fatty acid chain elongation cycle to form pimeloyl-ACP methyl ester, which is then demethylated to form pimeloyl-ACP. Pimeloyl-ACP is converted to biotin through the final four steps in the biotin bicyclic ring assembly, which are conserved among biotin-producing organisms. In B. subtilis, biotin is derived from pimeloyl-ACP formed by oxidative cleavage of long-chain acyl-ACPs. Some bacteria synthesize biotin from pimeloyl-CoA derived from pimelate. Biotin is covalently attached to biotin-dependent carboxylase by biotin protein ligase, also known as holocarboxylase synthase in mammals, to form an active holocarboxylase. After degradation of the biotinylated carboxylase into biocytin, it is further degraded by biotinidase to release free biotin, which is recycled in holocarboxylase synthesis. Biotin is catabolized by beta-oxidation of the valeric acid side chain or oxidation of sulfur in the heterocyclic ring.

Biotin biosynthesis, BioU pathway, pimeloyl-ACP/CoA => biotin (module M00950, complete in this genome):
Step 1: Pimeloyl-[acyl-carrier protein] => 8-Amino-7-oxononanoate. Pimeloyl-[acyl-carrier protein] + L-Alanine <=> 8-Amino-7-oxononanoate + Acyl-carrier protein + CO2 (R10124, EC 2.3.1.47). Catalysed by 8-amino-7-oxononanoate synthase: bioF (ANA_C12943).
Step 2: New starting compound: Pimeloyl-CoA => 8-Amino-7-oxononanoate. Pimeloyl-CoA + L-Alanine <=> 8-Amino-7-oxononanoate + CoA + CO2 (R03210, EC 2.3.1.47). Catalysed by 8-amino-7-oxononanoate synthase: bioF.
Step 3: 8-Amino-7-oxononanoate => 8-Amino-7-(carboxyamino)nonanoate. 8-Amino-7-oxononanoate + Protein lysine + CO2 <=> 8-Amino-7-(carboxyamino)nonanoate + [Protein]-(S)-2-amino-6-oxohexanoate (R12935, EC 2.6.1.121). Catalysed by 8-amino-7-oxononanoate carboxylating dehydrogenase: ANA_C13203.
Step 4: 8-Amino-7-(carboxyamino)nonanoate => Dethiobiotin. 8-Amino-7-(carboxyamino)nonanoate + ATP <=> Dethiobiotin + ADP + Orthophosphate (R12934, EC 6.3.3.3). Catalysed by dethiobiotin synthetase: bioD (ANA_C12597).
Step 5: Dethiobiotin => Biotin. Dethiobiotin + Sulfur donor + 2 S-Adenosyl-L-methionine + 2 e- + 2 H+ <=> Biotin + 2 L-Methionine + 2 5'-Deoxyadenosine (R01078, EC 2.8.1.6). Catalysed by biotin synthase: bioB (ANA_C13733).

Pimeloyl-ACP biosynthesis, BioC-BioH pathway, malonyl-ACP => pimeloyl-ACP (module M00572, partly present):
Step 1: Malonyl-[acyl-carrier protein] => Malonyl-[acp] methyl ester. Reaction R09543.
Step 2: Malonyl-[acp] methyl ester => 3-Ketoglutaryl-[acp] methyl ester. Malonyl-[acp] methyl ester + Malonyl-[acyl-carrier protein] <=> 3-Ketoglutaryl-[acp] methyl ester + CO2 + Acyl-carrier protein (R10115, EC 2.3.1.179). Catalysed by 3-oxoacyl-[acyl-carrier-protein] synthase II: ANA_C12422, fabF (ANA_C13814).
Step 3: 3-Ketoglutaryl-[acp] methyl ester => 3-Hydroxyglutaryl-[acp] methyl ester. 3-Ketoglutaryl-[acp] methyl ester + NADPH + H+ <=> 3-Hydroxyglutaryl-[acp] methyl ester + NADP+ (R10116, EC 1.1.1.100). Catalysed by 3-oxoacyl-[acyl-carrier protein] reductase: ANA_C10145, fabG (ANA_C11741), fabG (ANA_C13059).
Step 4: 3-Hydroxyglutaryl-[acp] methyl ester => Enoylglutaryl-[acp] methyl ester. 3-Hydroxyglutaryl-[acp] methyl ester <=> Enoylglutaryl-[acp] methyl ester + H2O (R10117, EC 4.2.1.59). Catalysed by 3-hydroxyacyl-[acyl-carrier-protein] dehydratase: fabZ (ANA_C20389).
Step 5: Enoylglutaryl-[acp] methyl ester => Glutaryl-[acp] methyl ester. Enoylglutaryl-[acp] methyl ester + NADPH + H+ <=> Glutaryl-[acp] methyl ester + NADP+ (R10118, EC 1.3.1.10). Catalysed by enoyl-[acyl-carrier protein] reductase I: ANA_C12172.
Step 6: Glutaryl-[acp] methyl ester => 3-Ketopimeloyl-[acp] methyl ester. Glutaryl-[acp] methyl ester + Malonyl-[acyl-carrier protein] <=> 3-Ketopimeloyl-[acp] methyl ester + CO2 + Acyl-carrier protein (R10119, EC 2.3.1.179). Catalysed by 3-oxoacyl-[acyl-carrier-protein] synthase II: ANA_C12422, fabF.
Step 7: 3-Ketopimeloyl-[acp] methyl ester => 3-Hydroxypimeloyl-[acp] methyl ester. 3-Ketopimeloyl-[acp] methyl ester + NADPH + H+ <=> 3-Hydroxypimeloyl-[acp] methyl ester + NADP+ (R10120, EC 1.1.1.100). Catalysed by 3-oxoacyl-[acyl-carrier protein] reductase: ANA_C10145, fabG.
Step 8: 3-Hydroxypimeloyl-[acp] methyl ester => Enoylpimeloyl-[acp] methyl ester. 3-Hydroxypimeloyl-[acp] methyl ester <=> Enoylpimeloyl-[acp] methyl ester + H2O (R10121, EC 4.2.1.59). Catalysed by 3-hydroxyacyl-[acyl-carrier-protein] dehydratase: fabZ.
Step 9: Enoylpimeloyl-[acp] methyl ester => Pimeloyl-[acyl-carrier protein] methyl ester. Enoylpimeloyl-[acp] methyl ester + NADPH + H+ <=> Pimeloyl-[acyl-carrier protein] methyl ester + NADP+ (R10122, EC 1.3.1.10). Catalysed by enoyl-[acyl-carrier protein] reductase I: ANA_C12172.
Step 10: Pimeloyl-[acyl-carrier protein] methyl ester => Pimeloyl-[acyl-carrier protein]. Reaction R09725.

Further reactions:
- 7,8-Diaminononanoate => Dethiobiotin. ATP + 7,8-Diaminononanoate + CO2 <=> ADP + Orthophosphate + Dethiobiotin (R03182, EC 6.3.3.3). Catalysed by dethiobiotin synthetase: bioD.
- Biotin => Biotinyl-5'-AMP. ATP + Biotin <=> Diphosphate + Biotinyl-5'-AMP (R01074, EC 6.3.4.15). Catalysed by BirA family transcriptional regulator, biotin operon repressor / biotin---[acetyl-CoA-carboxylase] ligase: ANA_C13676.
- Biotinyl-5'-AMP => Holo-[carboxylase]. Biotinyl-5'-AMP + Apo-[carboxylase] <=> AMP + Holo-[carboxylase] (R05145, EC 6.3.4.15). Catalysed by BirA family transcriptional regulator, biotin operon repressor / biotin---[acetyl-CoA-carboxylase] ligase: ANA_C13676.

Modules complete in this genome:
- Biotin biosynthesis, BioU pathway, pimeloyl-ACP/CoA => biotin (M00950)
